Cardiolipin Biosynthesis CL(15:0/i-16:0/18:0/21:0) (SMP0279528)

Organism: Mus musculus
Category: Metabolite Pathway / Metabolic

Summary:
Cardiolipin (CL) is an important component of the inner mitochondrial membrane where it constitutes about 20% of the total lipid composition. It is essential for the optimal function of numerous enzymes that are involved in mitochondrial energy metabolism (Wikipedia). Cardiolipin biosynthesis occurs mainly in the mitochondria, but there also exists an alternative synthesis route for CDP-diacylglycerol that takes place in the endoplasmic reticulum. This second route may supplement this pathway. All membrane-localized enzymes are coloured dark green in the image. First, dihydroxyacetone phosphate (or glycerone phosphate) from glycolysis is used by the cytosolic enzyme glycerol-3-phosphate dehydrogenase [NAD(+)] to synthesize sn-glycerol 3-phosphate. Second, the mitochondrial outer membrane enzyme glycerol-3-phosphate acyltransferase esterifies an acyl-group to the sn-1 position of sn-glycerol 3-phosphate to form 1-acyl-sn-glycerol 3-phosphate (lysophosphatidic acid or LPA). Third, the enzyme 1-acyl-sn-glycerol-3-phosphate acyltransferase converts LPA into phosphatidic acid (PA or 1,2-diacyl-sn-glycerol 3-phosphate) by esterifying an acyl-group to the sn-2 position of the glycerol backbone. PA is then transferred to the inner mitochondrial membrane to continue cardiolipin synthesis. Fourth, magnesium-dependent phosphatidate cytidylyltransferase catalyzes the conversion of PA into CDP-diacylglycerol. Fifth, CDP-diacylglycerol--glycerol-3-phosphate 3-phosphatidyltransferase synthesizes phosphatidylglycerophosphate (PGP). Sixth, phosphatidylglycerophosphatase and protein-tyrosine phosphatase dephosphorylates PGP to form phosphatidylglycerol (PG). Last, cardiolipin synthase catalyzes the synthesis of cardiolipin by transferring a phosphatidyl group from a second CDP-diacylglycerol to PG. It requires a divalent metal cation cofactor.

References:
PMID 3027100, PMID 3755721, PMID 3015943, PMID 1721057, PMID 16682971, PMID 16141072